One subsystem of . (ModelSEED/MicrobiomeNotebooks), a genome-scale metabolic model of Blautia sp. KLE 1732: 8 reactions and 9 genes.
The model file names no subsystems; reactions are grouped by the subsystem or pathway that their identifiers have in BiGG, VMH, KEGG or MetaCyc, so a group may be only a fragment of its pathway.

reaction | equation | compartment | EC | gene rule | PMID
(S)-malate:NAD+ oxidoreductase | NAD + L-Malate <-> NADH + Oxaloacetate + H+ | cytosol | 1.1.1.299, 1.1.1.37 | BOCJFA_15655 | -
acetyl-CoA:oxaloacetate C-acetyltransferase (thioester-hydrolysing) | H2O + Acetyl-CoA + Oxaloacetate -> CoA + H+ + Citrate | cytosol | 2.3.3.1, 2.3.3.16, 2.3.3.3 | BOCJFA_08200 or BOCJFA_12260 | -
citrate hydro-lyase (cis-aconitate-forming) | Citrate <-> H2O + cis-Aconitate | cytosol | 4.2.1.3, 4.2.1.4 | BOCJFA_16170 | -
isocitrate hydro-lyase (cis-aconitate-forming) | Isocitrate <-> H2O + cis-Aconitate | cytosol | 4.2.1.3 | BOCJFA_16170 | -
(S)-malate hydro-lyase (fumarate-forming) | L-Malate <-> H2O + Fumarate | cytosol | 4.2.1.2 | BOCJFA_10965 or BOCJFA_16850 or BOCJFA_10970 or BOCJFA_16855 | -
Isocitrate:NADP+ oxidoreductase (decarboxylating) | NADP + Isocitrate <-> NADPH + H+ + Oxalosuccinate | cytosol | 1.1.1.42 | BOCJFA_07350 | -
oxalosuccinate carboxy-lyase (2-oxoglutarate-forming) | H+ + Oxalosuccinate -> CO2 + 2-Oxoglutarate | cytosol | 1.1.1.42, 4.1.1.- | BOCJFA_07350 | -
Succinate:CoA ligase (IDP-forming) | CoA + Succinate + ITP -> Phosphate + Succinyl-CoA + IDP | cytosol | 6.2.1.4 | - | -

Genes: BOCJFA_07350, BOCJFA_15655, BOCJFA_10965, BOCJFA_16850, BOCJFA_10970, BOCJFA_16855, BOCJFA_16170, BOCJFA_08200, BOCJFA_12260

Subsystem: Citrate cycle (TCA cycle)